# Cell cycle - Caulobacter - Asticcacaulis sp. MM231
KEGG pathway astm04112
Organism: Asticcacaulis sp. MM231 (Prokaryotes > Bacteria > Alphaproteobacteria > Asticcacaulis)
The steps and any description are KEGG's general ones. This genome's genes are matched to them by orthology.
Only part of this genome's gene assignments is listed here.
Class: Cellular Processes > Cell growth and death

Interactions and regulation (reference wiring, genes placed by orthology)
- Key: -> activation, -| inhibition, => induced expression, =| repressed expression, --- binding, -+- dissociation, ..> indirect effect, -/- lost interaction, ... state change.
- rcsC_13 -> pleD (phosphorylation)
- rcsC_13 -| divK/mprA_2 (dephosphorylation)
- rcsC_13 --- rcsC_14
- divK/mprA_2 -| rcsC_8
- rcsC_8 -> chpT (phosphorylation)
- chpT -| cpdR (phosphorylation)
- rcsC_14 -> divK/mprA_2; pleD (phosphorylation)
- dnaA_1 => dnaC
- the complex of clpP + clpX -| cpdR

Genes
- lon (MMA231_01858): ATP-dependent Lon protease [K01338; EC 3.4.21.53]
- clpP (MMA231_01855): ATP-dependent Clp protease, protease subunit [K01358; EC 3.4.21.92]
- dnaA_1 (MMA231_00001): chromosomal replication initiator protein [K02313]
- dnaC (MMA231_01762): replicative DNA helicase [K02314; EC 5.6.2.3]
- pleD (MMA231_01509): two-component system, cell cycle response regulator [K02488; EC 2.7.7.65]
- murG_1 (MMA231_01005): UDP-N-acetylglucosamine--N-acetylmuramyl-(pentapeptide) pyrophosphoryl-undecaprenol N-acetylglucosamine transferase [K02563; EC 2.4.1.227]
- MMA231_00366: hypothetical protein [K02651]
- MMA231_00367: hypothetical protein [K02651]
- ftsZ (MMA231_00858): cell division protein FtsZ [K03531]
- clpX (MMA231_01857): ATP-dependent Clp protease ATP-binding subunit ClpX [K03544]
- ftsW (MMA231_01004): peptidoglycan glycosyltransferase [K03588; EC 2.4.99.28]
- ftsQ (MMA231_00855): cell division protein FtsQ [K03589]
- ftsA (MMA231_00856): cell division protein FtsA [K03590]
- rcsC_13 (MMA231_03122): two-component system, cell cycle sensor histidine kinase PleC [K07716; EC 2.7.13.3]
- rcsC_14 (MMA231_03189): Sensor histidine kinase RcsC [K11357; EC 2.7.13.3]
- divK (MMA231_01508): two-component system, cell cycle response regulator DivK [K11443]
- mprA_2 (MMA231_02884): two-component system, cell cycle response regulator DivK [K11443]
- mmpA (MMA231_01985): regulator of sigma E protease [K11749; EC 3.4.24.-]
- rcsC_8 (MMA231_01092): two-component system, cell cycle sensor histidine kinase and response regulator CckA [K13587; EC 2.7.13.3]
- chpT (MMA231_03196): histidine phosphotransferase ChpT [K13588]
- cpdR (MMA231_00906): two-component system, cell cycle response regulator CpdR [K13589]
